A KEGG organism pathway
Organism: Chlamydia trachomatis RC-J/966 (Prokaryotes > Bacteria > Chlamydiota > Chlamydia)
Derived from the reference map by orthology, which does not show that the pathway is active here.

Reaction sequence 1
1) L-Glutamate => L-Glutamyl-tRNA(Glu). tRNA(Glu) + L-Glutamate + ATP <=> L-Glutamyl-tRNA(Glu) + Diphosphate + AMP (R05578, EC 6.1.1.17). Catalysed by glutamyl-tRNA synthetase: gltX (CTRC966_02335).
2) L-Glutamyl-tRNA(Glu) => (S)-4-Amino-5-oxopentanoate. L-Glutamyl-tRNA(Glu) + NADPH + H+ <=> (S)-4-Amino-5-oxopentanoate + tRNA(Glu) + NADP+ (R04109, EC 1.2.1.70). Catalysed by glutamyl-tRNA reductase: hemA (CTRC966_03500).
3) (S)-4-Amino-5-oxopentanoate => 5-Aminolevulinate. 5-Aminolevulinate <=> (S)-4-Amino-5-oxopentanoate (R02272, EC 5.4.3.8). Catalysed by glutamate-1-semialdehyde 2,1-aminomutase: CTRC966_01090.
4) 5-Aminolevulinate => Porphobilinogen. 2 5-Aminolevulinate <=> Porphobilinogen + 2 H2O (R00036, EC 4.2.1.24). Catalysed by porphobilinogen synthase: CTRC966_03340.
5) Porphobilinogen => Hydroxymethylbilane. 4 Porphobilinogen + H2O <=> Hydroxymethylbilane + 4 Ammonia (R00084, EC 2.5.1.61). Catalysed by hydroxymethylbilane synthase: CTRC966_01545.
6) Hydroxymethylbilane => Uroporphyrinogen III. Hydroxymethylbilane <=> Uroporphyrinogen III + H2O (R03165, EC 4.2.1.75). Catalysed by uroporphyrinogen-III synthase: hemD (CTRC966_02270).
7) Uroporphyrinogen III => Coproporphyrinogen III. Uroporphyrinogen III <=> Coproporphyrinogen III + 4 CO2 (R03197, EC 4.1.1.37). Catalysed by uroporphyrinogen decarboxylase: hemE (CTRC966_03960).
8) Coproporphyrinogen III => Protoporphyrinogen IX. Coproporphyrinogen III + 2 S-Adenosyl-L-methionine <=> Protoporphyrinogen IX + 2 CO2 + 2 L-Methionine + 2 5'-Deoxyadenosine (R06895, EC 1.3.98.3). Catalysed by oxygen-independent coproporphyrinogen III oxidase: CTRC966_03955.
9) Protoporphyrinogen IX => Protoporphyrin. Protoporphyrinogen IX + 3 Oxygen <=> Protoporphyrin + 3 Hydrogen peroxide (R03222, EC 1.3.3.4). Catalysed by protoporphyrinogen/coproporphyrinogen III oxidase: CTRC966_03950.
10) Protoporphyrin => Heme. Protoporphyrin + Fe2+ <=> Heme + 2 H+ (R00310, EC 4.98.1.1). Catalysed by protoporphyrin/coproporphyrin ferrochelatase: hemH (CTRC966_02565).

Reaction sequence 2 (genes listed for only part of it)
1) L-Glutamyl-tRNA(Glu) => (S)-4-Amino-5-oxopentanoate. Reaction R04109 (hemA), as in step 2 of reaction sequence 1.
2) (S)-4-Amino-5-oxopentanoate => 5-Aminolevulinate. Reaction R02272 (CTRC966_01090), as in step 3 of reaction sequence 1.
3) 5-Aminolevulinate => Porphobilinogen. Reaction R00036 (CTRC966_03340), as in step 4 of reaction sequence 1.
4) Porphobilinogen => Hydroxymethylbilane. Reaction R00084 (CTRC966_01545), as in step 5 of reaction sequence 1.
5) Hydroxymethylbilane => Uroporphyrinogen III. Reaction R03165 (hemD), as in step 6 of reaction sequence 1.
6) Uroporphyrinogen III => Coproporphyrinogen III. Reaction R03197 (hemE), as in step 7 of reaction sequence 1.
7) Coproporphyrinogen III => Coproporphyrin III. Coproporphyrinogen III + 3 Oxygen <=> Coproporphyrin III + 3 Hydrogen peroxide (R04178, EC 1.3.3.15). Catalysed by protoporphyrinogen/coproporphyrinogen III oxidase: CTRC966_03950.
8) Coproporphyrin III => Fe-coproporphyrin III. Fe-coproporphyrin III + 2 H+ <=> Coproporphyrin III + Fe2+ (R11329, EC 4.99.1.9). Catalysed by protoporphyrin/coproporphyrin ferrochelatase: hemH.
9) Fe-coproporphyrin III => Heme. Reaction R11522. No gene is listed for this step.

Further reactions
* Uroporphyrinogen I => Coproporphyrinogen I. Uroporphyrinogen I <=> Coproporphyrinogen I + 4 CO2 (R04972, EC 4.1.1.37). Catalysed by uroporphyrinogen decarboxylase: hemE.

This pathway is Porphyrin metabolism - Chlamydia trachomatis RC-J/966.
KEGG pathway ctmj00860
Class: Metabolism > Metabolism of cofactors and vitamins

Porphyrins are a group of chemical compounds with the backbone ring structure consisting of four linked pyrrole units. Metal complexes of porphyrins, as well as those of corrinoids with the one-carbon shorter ring structure, play important biological roles. They include iron-containing heme, magnesium-containing chlorophyll, nickel-containing coenzyme F430 and cobalt-containing cobamide (such as vitamin B12 coenzyme) as shown in this map.

Modules complete in this genome
* Heme biosynthesis, plants and bacteria, glutamate => heme (M00121)
